allOutput (diCenzo-GC/S_meliloti_pSymA_swapping): Carotenoid biosynthesis
Organism: an organism or community that the file does not name
3 reactions and 1 gene.
The model file names no subsystems; reactions are grouped by the subsystem or pathway that their identifiers have in BiGG, VMH, KEGG or MetaCyc, so a group may be only a fragment of its pathway.

reaction | equation | compartment | EC | gene rule | PMID
rxn01489_c0: Geranylgeranyl-diphosphate:geranylgeranyl-diphosphate | 2 Geranylgeranyl diphosphate -> PPi + Prephytoene diphosphate | cytosol | 2.5.1.32, 2.5.1.99 | smc02055 or (smc02055) | -
rxn02945_c0: prephytoene diphosphate:geranylgeranyl-diphosphate | Prephytoene diphosphate -> PPi + 15-cis-Phytoene | cytosol | 2.5.1.32 | smc02055 or (smc02055) | -
rxn05031_c0: prephytoene diphosphate:geranylgeranyl-diphosphate | Prephytoene diphosphate -> PPi + Phytoene | cytosol | 2.5.1.32 | smc02055 or (smc02055) | -